One subsystem of AGORA2 Clostridium perfringens C str JGS1495, a genome-scale metabolic model of Clostridium perfringens C str JGS1495, version 2.01: 16 reactions and 33 genes.

reaction | equation | compartment | EC | gene rule | PMID
N-Acetylneuraminate lyase | N-acetylneuraminate -> N-acetyl-D-mannosamine + Pyruvate | cytosol | 4.1.3.3 | (CPC_RS11780 or WP_003452648.1) or (CPC_RS11780 or WP_003452648.1) | -
N-Acetyl-D-Mannosamine Kinase | N-acetyl-D-mannosamine + ATP -> N-acetyl-D-mannosamine 6-phosphate(2-) + ADP + H+ | cytosol | 2.7.1.60 | I6G60_RS09795 or CPC_RS07530 or CPC_RS11795 | -
N-acetylmannosamine 6-phosphate epimerase | N-acetyl-D-mannosamine 6-phosphate(2-) <-> N-acetyl-D-glucosamine 6-phosphate(2-) | cytosol | 5.1.3.9 | I6G60_RS00635 or CPC_RS11775 | -
Phosphoacetylglucosamine Mutase | N-acetyl-D-glucosamine 6-phosphate(2-) <-> N-Acetyl-D-glucosamine 1-phosphate | cytosol | 5.4.2.3 | CPC_RS04140 or WP_003450068.1 | -
UDP-N-Acetylglucosamine Diphosphorylase | N-Acetyl-D-glucosamine 1-phosphate + H+ + UTP -> Diphosphate + UDP-N-acetyl-alpha-D-glucosamine(2-) | cytosol | 2.7.7.23 | (CPC_RS06480 and CPC_RS06480) or (CPC_RS15235 or WP_003454153.1) | -
UDP-N-acetylglucosamine 2-epimerase | UDP-N-acetyl-alpha-D-glucosamine(2-) <-> UDP-N-acetyl-D-mannosamine | cytosol | 5.1.3.14 | CPC_RS11090 or wecB | -
beta-1,4-N-acetylmannosaminyltransferase | UDP-N-acetyl-D-mannosamine + Undecaprenyl diphospho N-acetyl-glucosamine <-> N-Acetyl-beta-D-mannosaminyl-1,4-N-acetyl-D- glucosaminyldiphosphoundecaprenol + H+ + UDP | cytosol | 2.4.1.187 | CPC_RS08575 | -
UDP-N-acetyl-D-glucosamine 2-epimerase (Hydrolysis) | H2O + UDP-N-acetyl-alpha-D-glucosamine(2-) <-> N-acetyl-D-mannosamine + H+ + UDP | cytosol | 3.2.1.183, 5.1.3.14, 5.1.3.7 | wecB or CPC_RS11090 | -
UDP-N-Acetylglucosamine 4-Epimerase | UDP-N-acetyl-alpha-D-glucosamine(2-) <-> UDP-N-acetyl-D-galactosamine(2-) | cytosol | 5.1.3.7 | WP_003449941.1 or CPC_RS04645 or CPC_RS10470 or CPC_RS11585 | -
UDP-N-acetylglucosamine 1-carboxyvinyltransferase (EC 2.5.1.7) | Phosphoenolpyruvate + UDP-N-acetyl-alpha-D-glucosamine(2-) <-> phosphate + UDP-N-acetyl-3-O-(1-carboxyvinyl)-D-glucosamine | cytosol | 2.5.1.7 | CPC_RS11155 or WP_003452362.1 or CPC_RS00755 or I6G60_RS01955 | -
N-Acetylglucosamine-6-Phosphate Deacetylase | N-acetyl-D-glucosamine 6-phosphate(2-) + H2O -> Acetate + D-Glucosamine 6-phosphate | cytosol | 3.5.1.25 | WP_003452520.1 or CPC_RS11240 | -
Glucosamine-6-Phosphate Deaminase | D-Glucosamine 6-phosphate + H2O -> D-Fructose 6-phosphate + Ammonium | cytosol | 3.5.99.6 | CPC_RS10565 or WP_003452236.1 | -
Glutamine-Fructose-6-Phosphate Transaminase | D-Fructose 6-phosphate + L-glutamine -> D-Glucosamine 6-phosphate + L-glutamate | cytosol | 2.6.1.16 | CPC_RS15690 | -
Hexosaminidase | N,N-diacetylchitobiose + H2O <-> 2 N-acetyl-D-glucosamine | cytosol | 3.2.1.52 | CPC_RS11650 or WP_004455892.1 or CPC_RS05460 or CPC_RS02235 | -
UDPglucosamine 4-epimerase | UDP-glucosamine <-> UDP-galactosamine | cytosol | - | CPC_RS04645 or WP_003449941.1 or CPC_RS11585 or CPC_RS10470 | -
Hexokinase (D-Glucosamine:ATP) | ATP + D-Glucosamine -> ADP + D-Glucosamine 6-phosphate + H+ | cytosol | 2.7.1.1, 2.7.1.8 | CPC_RS16365 | -

Subsystem: Aminosugar metabolism